(aminomethyl)phosphonate degradation in an organism or community that the file does not name
Subsystem of MGYG000313261.gff (ParkinsonLab/ChickenGIT_modeling), a genome-scale metabolic model of an organism or community that the file does not name. It holds 6 reactions and 2 genes.

1. diphosphate phosphohydrolase, EC 3.6.1.1
   H2O + PPi => 2 Phosphate + H+  (cytosol)
   Genes: MGYG000313261_18_11475_13073

2. Triphosphate phosphohydrolase, EC 3.6.1.1
   H2O + Triphosphate => PPi + Phosphate + H+  (cytosol)
   Genes: MGYG000313261_18_11475_13073

3. AMP:diphosphate phospho-D-ribosyltransferase, EC 2.4.2.7
   PRPP + Adenine => PPi + H+ + AMP  (cytosol)
   Genes: MGYG000313261_82_1801_2322

4. GMP:diphosphate 5-phospho-alpha-D-ribosyltransferase, EC 2.4.2.7
   PRPP + Guanine => PPi + H+ + GMP  (cytosol)
   Genes: MGYG000313261_82_1801_2322

5. 1-(5'-Phosphoribosyl)-5-amino-4-imidazolecarboxamide:pyrophosphate phosphoribosyltransferase, EC 2.4.2.7
   PRPP + 5-Amino-4-imidazolecarboxyamide => PPi + H+ + AICAR  (cytosol)
   Genes: MGYG000313261_82_1801_2322

6. adenine phosphoribosyltransferase, EC 2.4.2.7
   PPi + H+ + AICAR <=> PRPP + C04051  (cytosol)
   Genes: MGYG000313261_82_1801_2322

Genes: MGYG000313261_18_11475_13073, MGYG000313261_82_1801_2322